One subsystem of m9-EX_T4hcinnm_e:4.04Context_Model (extrevaro/e-merlin), a genome-scale metabolic model of Pseudomonas putida KT2440: 5 reactions and 5 genes.
The model file names no subsystems; reactions are grouped by the subsystem or pathway that their identifiers have in BiGG, VMH, KEGG or MetaCyc, so a group may be only a fragment of its pathway.

1. Dihydropyrimidinase (5,6-dihydrouracil), EC 3.5.2.2
   5,6-dihydrouracil + H2O => N-Carbamoyl-beta-alanine + H+  (cytosol)
   Genes: PP_4036

2. B-ureidopropionase, EC 3.5.1.6
   N-Carbamoyl-beta-alanine + H2O + 2 H+ => Beta-Alanine + CO2 + Ammonium  (cytosol)
   Genes: PP_0614 or PP_4034

3. Dihydropyrimidinase (dihydrothymine), EC 3.5.2.2
   5,6-Dihydrothymine + H2O => 3-Ureidoisobutyrate + H+  (cytosol)
   Genes: PP_4036

4. Dihydrouracil dehydrogenase (NADP), EC 1.3.1.2
   5,6-dihydrouracil + Nicotinamide adenine dinucleotide phosphate <=> H+ + Nicotinamide adenine dinucleotide phosphate - reduced + Uracil  (cytosol)
   Genes: PP_4037 and PP_4038

5. Dihydrothymin dehydrogenase (NADP), EC 1.3.1.2
   5,6-Dihydrothymine + Nicotinamide adenine dinucleotide phosphate <=> H+ + Nicotinamide adenine dinucleotide phosphate - reduced + Thymine C5H6N2O2  (cytosol)
   Genes: PP_4037 and PP_4038

Subsystem: Pyrimidine catabolism